Lysine metabolism in Streptococcus sobrinus TCI 28
Subsystem of AGORA2 Streptococcus sobrinus TCI 28, a genome-scale metabolic model of Streptococcus sobrinus TCI 28, version 2.01. It holds 4 reactions and 3 genes.

reaction | equation | compartment | EC | gene rule | PMID
Acetyl-L,L-diaminopimelate aminotransferase | 2-Oxoglutarate + N6-Acetyl-LL-2,6-diaminoheptanedioate ⇌ N Acetyl L 2 amino 6 oxopimelate + L-glutamate | cytosol | 2.6.1.- | K11_RS0110550 | -
N-acetyl-L,L-diaminopimelate deacetylase irreversible | H2O + N6-Acetyl-LL-2,6-diaminoheptanedioate → LL-2,6-Diaminoheptanedioate + Acetate | cytosol | - | K11_RS0109105 | -
diaminopimelate decarboxylase | meso-2,6-Diaminoheptanedioate + H+ → CO2 + L-lysine | cytosol | 4.1.1.20 | K11_RS0106160 | -
L-2-Amino-6-oxopimelate conversion to 2,3,4,5-Tetrahydrodipicolinate (spontaneous) | L-2-Amino-6-oxopimelate → H2O + H+ + 2,3,4,5-Tetrahydrodipicolinate | cytosol | - | - | -

Genes: K11_RS0110550, K11_RS0109105, K11_RS0106160